Ether lipid metabolism in Lentilactobacillus parabuchneri
Subsystem of Lactobacillus parabuchneri strain IPLA 11117 (Tjmoutinho/Lactobacillus), a genome-scale metabolic model of Lentilactobacillus parabuchneri. It holds 4 reactions and 2 genes.
The model file names no subsystems; reactions are grouped by the subsystem or pathway that their identifiers have in BiGG, VMH, KEGG or MetaCyc, so a group may be only a fragment of its pathway.

- CDPcholine + 1-Alkyl-2-acylglycerol <=> CMP + H+ + 1-Radyl-2-acyl-sn-glycero-3-phosphocholine in the cytosol. rxn07266 (EC 2.7.8.2), encoded by 152331_._15_._peg_._2105.
- CMP + 2 H+ + Plasmenylethanolamine <=> CDPethanolamine + 1-Alkenyl-2-acylglycerol in the cytosol. rxn07261 (EC 2.7.8.1), encoded by 152331_._15_._peg_._965.
- CDPethanolamine + 1-Alkyl-2-acylglycerol <=> CMP + 2 H+ + 1-Alkyl-2-acylglycerophosphoethanolamine in the cytosol. CDPethanolamine:1-alkyl-2-acylglycerol ethanolaminephosphotransferase (EC 2.7.8.1), encoded by 152331_._15_._peg_._965.
- CDPcholine + 1-Alkyl-2-acetyl-sn-glycerol <=> CMP + H+ + 2-Acetyl-1-alkyl-sn-glycero-3-phosphocholine in the cytosol. CDP-choline:1-alkyl-2-acetylglycerol cholinephosphotransferase (EC 2.7.8.2), encoded by 152331_._15_._peg_._2105.